AGORA2 Escherichia coli KTE135: Thiamine metabolism
Organism: Escherichia coli KTE135
15 reactions and 22 genes.

1. 4-amino-5-hydroxymethyl-2-methylpyrimidine synthetase (AHMMPS)
   5-amino-1-(5-phospho-D-ribosyl)imidazole + H2O => 4-Amino-5-hydroxymethyl-2-methylpyrimidine + glycolaldehyde + 0.5 O2 + phosphate  (cytosol)
   Genes: A1YM_RS14890

2. hydroxymethylpyrimidine kinase (ATP) (HMPK1), EC 2.7.1.49
   4-Amino-5-hydroxymethyl-2-methylpyrimidine + ATP => 4-Amino-2-methyl-5-phosphomethylpyrimidine + ADP + H+  (cytosol)
   Genes: A1YM_RS02565

3. phosphomethylpyrimidine kinase (PMPK), EC 2.7.4.7
   4-Amino-2-methyl-5-phosphomethylpyrimidine + ATP => 2-Methyl-4-amino-5-hydroxymethylpyrimidine diphosphate + ADP  (cytosol)
   Genes: 1182718.3.3984_18.peg

4. thiamine-phosphate diphosphorylase (TMPPP), EC 2.5.1.3
   2-Methyl-4-amino-5-hydroxymethylpyrimidine diphosphate + 4-Methyl-5-(2-phosphoethyl)-thiazole + H+ => Diphosphate + Thiamin monophosphate  (cytosol)
   Genes: A1YM_RS14895

5. Thiamin Phosphatase (THMP), EC 3.1.3.1, 3.1.3.100, 3.1.3.2
   H2O + Thiamin monophosphate => phosphate + Thiamin  (cytosol)

6. thiamine kinase (TMK), EC 2.7.1.89
   ATP + Thiamin => ADP + H+ + Thiamin monophosphate  (cytosol)
   Genes: A1YM_RS07710 or WP_001116551.1

7. thiamine-phosphate kinase (TMPK), EC 2.7.4.16
   ATP + Thiamin monophosphate => ADP + Thiamine diphosphate  (cytosol)
   Genes: WP_000742107.1 or A1YM_RS10925

8. Thiamine-phosphate diphosphorylase (TMPPP_1)
   2-Methyl-4-amino-5-hydroxymethylpyrimidine diphosphate + 4-Methyl-5-[2-(phosphonooxy)ethyl]-1,3-thiazole-2-carboxylate + 2 H+ <=> CO2 + Diphosphate + Thiamin monophosphate  (cytosol)
   Genes: 1182718.3.1424_5.peg

9. thiaminase (TMN), EC 3.5.99.2
   H2O + Thiamin => 4-Amino-5-hydroxymethyl-2-methylpyrimidine + 4-Methyl-5-(2-hydroxyethyl)-thiazole + H+  (cytosol)
   Genes: WP_000766901.1 or A1YM_RS09760 or WP_001237072.1

10. hydroxyethylthiazole kinase (HETZK), EC 2.7.1.50
   4-Methyl-5-(2-hydroxyethyl)-thiazole + ATP => 4-Methyl-5-(2-phosphoethyl)-thiazole + ADP + H+  (cytosol)
   Genes: WP_001195605.1 or A1YM_RS02560

11. 4-amino-2-methyl-5-phosphomethylpyrimidine synthetase (AMPMS2)
   5-amino-1-(5-phospho-D-ribosyl)imidazole + H2O + NAD+ => 4-Amino-2-methyl-5-phosphomethylpyrimidine + 2 Formate + 3 H+ + NADH  (cytosol)

12. 4-amino-2-methyl-5-phosphomethylpyrimidine synthetase (AMPMS3)
   5-amino-1-(5-phospho-D-ribosyl)imidazole + S-Adenosyl-L-methionine => 4-Amino-2-methyl-5-phosphomethylpyrimidine + carbon monoxide + 5-Deoxyadenosine + Formate + 2 H+ + L-methionine  (cytosol)
   Genes: 1182718.3.1425_16.peg

13. tRNA uracil 4-sulfurtransferase (THII)
   Adenylyl-[ThiS protein] + S-sulfanylcysteine-[IscS protein] + NADPH <=> AMP + HS-[IscS protein] + NADP+ + Thiocarboxy-[ThiS protein]  (cytosol)
   Genes: 1182718.3.2261_21.peg

14. Thiazole synthase (DXYTST)
   1-deoxy-D-xylulose 5-phosphate + Iminoglycine + Thiocarboxy-[ThiS protein] <=> 2-[(2R,5Z)-2-Carboxy-4-methylthiazol-5(2H)-ylidene]ethyl phosphate + 2 H2O + H+ + [ThiS protein]  (cytosol)
   Genes: 1182718.3.1421.peg

15. thiazole phosphate synthesis (THZPSN)
   ATP + L-cysteine + 1-deoxy-D-xylulose 5-phosphate + L-tyrosine => 4-Hydroxy-benzyl alcohol + 4-Methyl-5-(2-phosphoethyl)-thiazole + L-alanine + AMP + CO2 + H2O + H+ + Diphosphate  (cytosol)
   Genes: A1YM_RS14900 and unknown gene and WP_000144602.1 and (WP_001166230.1 or A1YM_RS14905) and unknown gene and A1YM_RS14910

Genes: A1YM_RS14890, 1182718.3.1425_16.peg, 1182718.3.1421.peg, WP_001195605.1, A1YM_RS02560, A1YM_RS02565, 1182718.3.3984_18.peg, 1182718.3.2261_21.peg, A1YM_RS14900, WP_000144602.1, WP_001166230.1, A1YM_RS14905, A1YM_RS14910, A1YM_RS07710, WP_001116551.1, WP_000766901.1, A1YM_RS09760, WP_001237072.1, WP_000742107.1, A1YM_RS10925, A1YM_RS14895, 1182718.3.1424_5.peg